# Metabolic pathways - Rhizobium sp. AB2/73 (part 3 of 9)
KEGG pathway rhib01100
Organism: Rhizobium sp. AB2/73 (Prokaryotes > Bacteria > Alphaproteobacteria > Rhizobium)
Projected from a reference pathway through KEGG orthologs, so not all of it need apply to this organism.

Adenine ribonucleotide biosynthesis, IMP => ADP,ATP (module M00049, complete in this genome)
3. AMP <=> ADP. ATP + AMP <=> 2 ADP (R00127, EC 2.7.4.3). Catalysed by adenylate kinase: I8E17_05685.
4. ADP <=> ATP. ATP + NDP <=> ADP + Nucleoside triphosphate (R00331, EC 2.7.4.6). Catalysed by nucleoside-diphosphate kinase: ndk.

C1-unit interconversion, prokaryotes (module M00140, complete in this genome)
1. Tetrahydrofolate <=> 5,10-Methylenetetrahydrofolate. Reaction R00945 (I8E17_04520), as in step 4 of module M00975.
2. 5,10-Methylenetetrahydrofolate <=> 5,10-Methenyltetrahydrofolate. 5,10-Methylenetetrahydrofolate + NADP+ <=> 5,10-Methenyltetrahydrofolate + NADPH (R01220, EC 1.5.1.5). Catalysed by methylenetetrahydrofolate dehydrogenase (NADP+) / methenyltetrahydrofolate cyclohydrolase: folD (I8E17_01480), folD (I8E17_23985), folD (I8E17_29830), folD (I8E17_30550).
3. 5,10-Methenyltetrahydrofolate <=> 10-Formyltetrahydrofolate. 5,10-Methenyltetrahydrofolate + H2O <=> 10-Formyltetrahydrofolate + H+ (R01655, EC 3.5.4.9). Catalysed by methylenetetrahydrofolate dehydrogenase (NADP+) / methenyltetrahydrofolate cyclohydrolase: folD.
4. 10-Formyltetrahydrofolate <=> Tetrahydrofolate. Tetrahydrofolate + Formate + ATP <=> ADP + Orthophosphate + 10-Formyltetrahydrofolate (R00943, EC 6.3.4.3). Catalysed by formate--tetrahydrofolate ligase: I8E17_10900.

Entner-Doudoroff pathway, glucose-6P => glyceraldehyde-3P + pyruvate (module M00008, complete in this genome)
1. beta-D-Glucose 6-phosphate <=> D-Glucono-1,5-lactone 6-phosphate. Reaction R02736 (zwf, I8E17_03215), as in step 1 of module M00004.
2. D-Glucono-1,5-lactone 6-phosphate <=> 6-Phospho-D-gluconate. Reaction R02035 (pgl, I8E17_23375), as in step 2 of module M00004.
3. 6-Phospho-D-gluconate <=> 2-Dehydro-3-deoxy-6-phospho-D-gluconate. 6-Phospho-D-gluconate <=> 2-Dehydro-3-deoxy-6-phospho-D-gluconate + H2O (R02036, EC 4.2.1.12). Catalysed by phosphogluconate dehydratase: edd (I8E17_01530).
4. 2-Dehydro-3-deoxy-6-phospho-D-gluconate <=> D-Glyceraldehyde 3-phosphate + Pyruvate (R05605, EC 4.1.2.14). Catalysed by 2-dehydro-3-deoxyphosphogluconate aldolase / (4S)-4-hydroxy-2-oxoglutarate aldolase: I8E17_13400.

UDP-Glc biosynthesis, Glc => UDP-Glc (module M00549, complete in this genome)
1. alpha-D-Glucose <=> alpha-D-Glucose 6-phosphate. ATP + alpha-D-Glucose <=> ADP + alpha-D-Glucose 6-phosphate (R01786, EC 2.7.1.2). Catalysed by glucokinase: I8E17_18120; glucokinase: I8E17_24145. Alternatively: Polyphosphate + alpha-D-Glucose <=> Polyphosphate + alpha-D-Glucose 6-phosphate (R02189, EC 2.7.1.63). Catalysed by polyphosphate glucokinase: I8E17_30705.
2. alpha-D-Glucose 6-phosphate <=> D-Glucose 1-phosphate. D-Glucose 1-phosphate <=> alpha-D-Glucose 6-phosphate (R00959, EC 5.4.2.2). Catalysed by phosphoglucomutase: I8E17_13220.
3. D-Glucose 1-phosphate <=> UDP-glucose. UTP + D-Glucose 1-phosphate <=> Diphosphate + UDP-glucose (R00289, EC 2.7.7.9). Catalysed by UTP--glucose-1-phosphate uridylyltransferase: galU (I8E17_13050), galU (I8E17_20445).

Glycine cleavage system (module M00621, complete in this genome)
1. Glycine + Lipoylprotein <=> [Protein]-S8-aminomethyldihydrolipoyllysine + CO2 (R03425, EC 1.4.4.2). Catalysed by glycine cleavage system P protein (glycine dehydrogenase): gcvP (I8E17_08070).
2. [Protein]-S8-aminomethyldihydrolipoyllysine + Tetrahydrofolate <=> Dihydrolipoylprotein + 5,10-Methylenetetrahydrofolate + Ammonia (R04125, EC 2.1.2.10). Catalysed by glycine cleavage system T protein (aminomethyltransferase): gcvT (I8E17_08060).
3. Dihydrolipoylprotein <=> Lipoylprotein. Dihydrolipoylprotein + NAD+ <=> Lipoylprotein + NADH + H+ (R03815, EC 1.8.1.4). Catalysed by dihydrolipoyl dehydrogenase: lpdA, I8E17_14820.
4. From the substrate of step 2: Glycine + Tetrahydrofolate <=> Ammonia + 5,10-Methylenetetrahydrofolate. Glycine + Tetrahydrofolate + NAD+ <=> 5,10-Methylenetetrahydrofolate + Ammonia + CO2 + NADH + H+ (R01221, EC 1.4.1.27). Catalysed by glycine cleavage system P protein (glycine dehydrogenase): gcvP; dihydrolipoyl dehydrogenase: lpdA, I8E17_14820; glycine cleavage system T protein (aminomethyltransferase): gcvT; glycine cleavage system H protein: gcvH (I8E17_08065).

Leucine biosynthesis, 2-oxoisovalerate => 2-oxoisocaproate (module M00432, complete in this genome)
1. 3-Methyl-2-oxobutanoic acid + Acetyl-CoA <=> alpha-Isopropylmalate. alpha-Isopropylmalate + CoA <=> Acetyl-CoA + 3-Methyl-2-oxobutanoic acid + H2O (R01213, EC 2.3.3.13). Catalysed by 2-isopropylmalate synthase: I8E17_04050, leuA (I8E17_10820), leuA (I8E17_20730), I8E17_28485.
2. alpha-Isopropylmalate => (2R,3S)-3-Isopropylmalate. alpha-Isopropylmalate <=> 2-Isopropylmaleate + H2O (R03968, EC 4.2.1.33). Catalysed by 3-isopropylmalate/(R)-2-methylmalate dehydratase large subunit: leuC (I8E17_15245); 3-isopropylmalate/(R)-2-methylmalate dehydratase small subunit: leuD (I8E17_16795). Then: (2R,3S)-3-Isopropylmalate <=> 2-Isopropylmaleate + H2O (R04001, EC 4.2.1.33). Catalysed by 3-isopropylmalate/(R)-2-methylmalate dehydratase large subunit: leuC; 3-isopropylmalate/(R)-2-methylmalate dehydratase small subunit: leuD.
3. (2R,3S)-3-Isopropylmalate <=> 4-Methyl-2-oxopentanoate. (2R,3S)-3-Isopropylmalate + NAD+ <=> (2S)-2-Isopropyl-3-oxosuccinate + NADH + H+ (R04426, EC 1.1.1.85). Catalysed by 3-isopropylmalate dehydrogenase: leuB (I8E17_16810). Then: 4-Methyl-2-oxopentanoate + CO2 <=> (2S)-2-Isopropyl-3-oxosuccinate (R01652). Non-enzymatic.

Fatty acid biosynthesis, initiation (module M00082, complete in this genome)
1. Acetyl-CoA <=> Malonyl-CoA. ATP + Acetyl-CoA + HCO3- <=> ADP + Orthophosphate + Malonyl-CoA (R00742, EC 6.4.1.2). Catalysed by acetyl-CoA carboxylase, biotin carboxylase subunit: accC (I8E17_05240), I8E17_25550; acetyl-CoA carboxylase carboxyl transferase subunit alpha: I8E17_14550; acetyl-CoA carboxylase carboxyl transferase subunit beta: I8E17_17080; acetyl-CoA carboxylase biotin carboxyl carrier protein: I8E17_05245, I8E17_25555.
2. Malonyl-CoA <=> Malonyl-[acyl-carrier protein]. Malonyl-CoA + Acyl-carrier protein <=> CoA + Malonyl-[acyl-carrier protein] (R01626, EC 2.3.1.39). Catalysed by [acyl-carrier-protein] S-malonyltransferase: fabD (I8E17_04195).
3. From the substrate of step 1: Acetyl-CoA <=> Acetyl-[acyl-carrier protein]. Reaction R01624. No gene is listed for this step.
4. Acetyl-[acyl-carrier protein] + Malonyl-[acyl-carrier protein] <=> Acetoacetyl-[acp]. Reaction R04355 (fabB, fabF, I8E17_09010, I8E17_09015), as in step 1 of module M00083.
  Alternative to steps 3-4: Acetyl-CoA + Malonyl-[acyl-carrier protein] <=> Acetoacetyl-[acp]. Acetyl-CoA + Malonyl-[acyl-carrier protein] <=> Acetoacetyl-[acp] + CoA + CO2 (R10707, EC 2.3.1.180). Catalysed by 3-oxoacyl-[acyl-carrier-protein] synthase III: I8E17_04590.

dTDP-L-Rha biosynthesis, Glc-1P => dTDP-L-Rha (module M00793, complete in this genome)
1. D-Glucose 1-phosphate <=> dTDP-glucose. dTTP + D-Glucose 1-phosphate <=> Diphosphate + dTDP-glucose (R02328, EC 2.7.7.24). Catalysed by glucose-1-phosphate thymidylyltransferase: rfbA (I8E17_16460).
2. dTDP-glucose <=> dTDP-4-oxo-6-deoxy-D-glucose. dTDP-glucose <=> dTDP-4-oxo-6-deoxy-D-glucose + H2O (R06513, EC 4.2.1.46). Catalysed by dTDP-glucose 4,6-dehydratase: rfbB (I8E17_16470).
3. dTDP-4-oxo-6-deoxy-D-glucose <=> dTDP-4-dehydro-beta-L-rhamnose (R06514, EC 5.1.3.13). Catalysed by dTDP-4-dehydrorhamnose 3,5-epimerase: rfbC (I8E17_16455).
4. dTDP-4-dehydro-beta-L-rhamnose <=> dTDP-L-rhamnose. dTDP-L-rhamnose + NADP+ <=> dTDP-4-dehydro-beta-L-rhamnose + NADPH + H+ (R02777, EC 1.1.1.133). Catalysed by dTDP-4-dehydrorhamnose reductase: rfbD (I8E17_16465).

Lipoic acid biosynthesis, plants and bacteria, octanoyl-ACP => dihydrolipoyl-E2/H (module M00881, complete in this genome)
1. Octanoyl-[acp] <=> [Lipoyl-carrier protein E2]-N6-octanoyl-L-lysine. Octanoyl-[acp] + Lipoyl-carrier protein E2 <=> [Lipoyl-carrier protein E2]-N6-octanoyl-L-lysine + Acyl-carrier protein (R12427, EC 2.3.1.181). Catalysed by lipoyl(octanoyl) transferase: lipB (I8E17_07965).
2. [Lipoyl-carrier protein E2]-N6-octanoyl-L-lysine <=> Enzyme N6-(dihydrolipoyl)lysine. [Lipoyl-carrier protein E2]-N6-octanoyl-L-lysine + [Fe-S] cluster scaffold protein carrying a [4Fe-4S]2+ cluster + 2 S-Adenosyl-L-methionine + 2 Reduced [2Fe-2S] ferredoxin + 8 H+ <=> Enzyme N6-(dihydrolipoyl)lysine + [Fe-S] cluster scaffold protein + 2 Hydrogen sulfide + 4 Fe2+ + 2 L-Methionine + 2 5'-Deoxyadenosine + 2 Oxidized [2Fe-2S] ferredoxin (R12423, EC 2.8.1.8). Catalysed by lipoyl synthase: lipA (I8E17_07070).
3. From the substrate of step 1: Octanoyl-[acp] <=> [Glycine cleavage system H]-N6-octanoyl-L-lysine. Octanoyl-[acp] + Glycine cleavage system H <=> [Glycine cleavage system H]-N6-octanoyl-L-lysine + Acyl-carrier protein (R12428, EC 2.3.1.181). Catalysed by lipoyl(octanoyl) transferase: lipB.
4. [Glycine cleavage system H]-N6-octanoyl-L-lysine <=> Dihydrolipoylprotein. [Glycine cleavage system H]-N6-octanoyl-L-lysine + [Fe-S] cluster scaffold protein carrying a [4Fe-4S]2+ cluster + 2 S-Adenosyl-L-methionine + 2 Reduced [2Fe-2S] ferredoxin + 8 H+ <=> Dihydrolipoylprotein + [Fe-S] cluster scaffold protein + 2 Hydrogen sulfide + 4 Fe2+ + 2 L-Methionine + 2 5'-Deoxyadenosine + 2 Oxidized [2Fe-2S] ferredoxin (R12424, EC 2.8.1.8). Catalysed by lipoyl synthase: lipA.

Guanine ribonucleotide degradation, GMP => Urate (module M00959, complete in this genome)
1. GMP <=> Guanosine. GMP + H2O <=> Guanosine + Orthophosphate (R01227, EC 3.1.3.5). Catalysed by 5'/3'-nucleotidase: surE; 5'-nucleotidase / UDP-sugar diphosphatase: I8E17_13015.
2. Guanosine <=> Guanine. Guanosine + Orthophosphate <=> Guanine + alpha-D-Ribose 1-phosphate (R02147, EC 2.4.2.1). Catalysed by purine-nucleoside phosphorylase: I8E17_18330; purine-nucleoside/S-methyl-5'-thioadenosine phosphorylase / adenosine deaminase: pgeF.
3. Guanine <=> Xanthine. Guanine + H2O <=> Xanthine + Ammonia (R01676, EC 3.5.4.3). Catalysed by guanine deaminase: guaD (I8E17_11135), guaD (I8E17_26375).
4. Xanthine <=> Urate. Reaction R02103 (I8E17_19970, I8E17_19965, xdhA, xdhB, I8E17_19960), as in step 7 of module M00958.

Ectoine degradation, ectoine => aspartate (module M00919, complete in this genome)
1. Ectoine <=> N(alpha)-Acetyl-L-2,4-diaminobutyrate. Ectoine + H2O <=> N(alpha)-Acetyl-L-2,4-diaminobutyrate (R09800, EC 3.5.4.44). Catalysed by ectoine hydrolase: doeA (I8E17_28275).
2. N(alpha)-Acetyl-L-2,4-diaminobutyrate <=> L-2,4-Diaminobutanoate. N(alpha)-Acetyl-L-2,4-diaminobutyrate + H2O <=> L-2,4-Diaminobutanoate + Acetate (R09801, EC 3.5.1.125). Catalysed by N2-acetyl-L-2,4-diaminobutanoate deacetylase: doeB (I8E17_28270).
3. L-2,4-Diaminobutanoate <=> L-Aspartate 4-semialdehyde. L-Glutamate + L-Aspartate 4-semialdehyde <=> 2-Oxoglutarate + L-2,4-Diaminobutanoate (R06977, EC 2.6.1.76). Catalysed by L-2,4-diaminobutyrate transaminase: I8E17_28240.
4. L-Aspartate 4-semialdehyde <=> L-Aspartate. L-Aspartate 4-semialdehyde + NAD+ + H2O <=> L-Aspartate + NADH + H+ (R09805, EC 1.2.1.-). Catalysed by aspartate-semialdehyde dehydrogenase: I8E17_28235.

Thiamine salvage pathway, HMP/HET => TMP (module M00899, complete in this genome)
1. 5-(2-Hydroxyethyl)-4-methylthiazole <=> 4-Methyl-5-(2-phosphooxyethyl)thiazole. ATP + 5-(2-Hydroxyethyl)-4-methylthiazole <=> ADP + 4-Methyl-5-(2-phosphooxyethyl)thiazole (R04448, EC 2.7.1.50). Catalysed by hydroxyethylthiazole kinase: thiM (I8E17_22910).
2. New starting compound: 4-Amino-5-hydroxymethyl-2-methylpyrimidine <=> 4-Amino-2-methyl-5-(phosphooxymethyl)pyrimidine. ATP + 4-Amino-5-hydroxymethyl-2-methylpyrimidine <=> ADP + 4-Amino-2-methyl-5-(phosphooxymethyl)pyrimidine (R03471, EC 2.7.1.49). Catalysed by hydroxymethylpyrimidine/phosphomethylpyrimidine kinase: thiD (I8E17_22900).
3. 4-Amino-2-methyl-5-(phosphooxymethyl)pyrimidine <=> 4-Amino-5-hydroxymethyl-2-methylpyrimidine diphosphate. ATP + 4-Amino-2-methyl-5-(phosphooxymethyl)pyrimidine <=> ADP + 4-Amino-5-hydroxymethyl-2-methylpyrimidine diphosphate (R04509, EC 2.7.4.7). Catalysed by hydroxymethylpyrimidine/phosphomethylpyrimidine kinase: thiD.
4. 4-Amino-5-hydroxymethyl-2-methylpyrimidine diphosphate + 4-Methyl-5-(2-phosphooxyethyl)thiazole <=> Thiamin monophosphate. 4-Amino-5-hydroxymethyl-2-methylpyrimidine diphosphate + 4-Methyl-5-(2-phosphooxyethyl)thiazole <=> Diphosphate + Thiamin monophosphate (R03223, EC 2.5.1.3). Catalysed by thiamine-phosphate pyrophosphorylase: I8E17_12815, I8E17_22075, thiE (I8E17_22905).

Serine biosynthesis, glycerate-3P => serine (module M00020, complete in this genome)
1. 3-Phospho-D-glycerate <=> 3-Phosphonooxypyruvate. 3-Phospho-D-glycerate + NAD+ <=> 3-Phosphonooxypyruvate + NADH + H+ (R01513, EC 1.1.1.95). Catalysed by D-3-phosphoglycerate dehydrogenase / 2-oxoglutarate reductase: I8E17_12450, serA (I8E17_28405).
2. 3-Phosphonooxypyruvate <=> O-Phospho-L-serine. O-Phospho-L-serine + 2-Oxoglutarate <=> 3-Phosphonooxypyruvate + L-Glutamate (R04173, EC 2.6.1.52). Catalysed by phosphoserine aminotransferase: I8E17_12455.
3. O-Phospho-L-serine <=> L-Serine. O-Phospho-L-serine + H2O <=> L-Serine + Orthophosphate (R00582, EC 3.1.3.3). Catalysed by phosphoserine phosphatase: serB (I8E17_09515).

Phenylalanine biosynthesis, chorismate => phenylpyruvate => phenylalanine (module M00024, complete in this genome)
1. Chorismate <=> Prephenate (R01715, EC 5.4.99.5). Catalysed by chorismate mutase: I8E17_15210.
2. Prephenate <=> Phenylpyruvate. Prephenate <=> Phenylpyruvate + H2O + CO2 (R01373, EC 4.2.1.51). Catalysed by prephenate dehydratase: I8E17_17665.
3. Phenylpyruvate <=> L-Phenylalanine. L-Phenylalanine + 2-Oxoglutarate <=> Phenylpyruvate + L-Glutamate (R00694, EC 2.6.1.1, 2.6.1.57, 2.6.1.9). Catalysed by aspartate aminotransferase: I8E17_10485, I8E17_22400, I8E17_30925; histidinol-phosphate aminotransferase: I8E17_02925, I8E17_03760, I8E17_14455; aromatic-amino-acid transaminase: I8E17_25465.

Tyrosine biosynthesis, chorismate => arogenate => tyrosine (module M00040, complete in this genome)
1. Chorismate <=> Prephenate. Reaction R01715 (I8E17_15210), as in step 1 of module M00024.
2. Prephenate <=> L-Arogenate. Oxaloacetate + L-Arogenate <=> L-Aspartate + Prephenate (R01731, EC 2.6.1.57). Catalysed by aromatic-amino-acid transaminase: I8E17_25465.
3. L-Arogenate <=> L-Tyrosine. L-Arogenate + NAD+ <=> L-Tyrosine + CO2 + NADH + H+ (R00732, EC 1.3.1.43). Catalysed by cyclohexadieny/prephenate dehydrogenase: I8E17_14450.

Proline biosynthesis, glutamate => proline (module M00015, complete in this genome)
1. L-Glutamate <=> L-Glutamyl 5-phosphate. ATP + L-Glutamate <=> ADP + L-Glutamyl 5-phosphate (R00239, EC 2.7.2.11). Catalysed by glutamate 5-kinase: I8E17_16680.
2. L-Glutamyl 5-phosphate <=> L-Glutamate 5-semialdehyde. L-Glutamate 5-semialdehyde + Orthophosphate + NADP+ <=> L-Glutamyl 5-phosphate + NADPH + H+ (R03313, EC 1.2.1.41). Catalysed by glutamate-5-semialdehyde dehydrogenase: I8E17_16685.
3. L-Glutamate 5-semialdehyde <=> (S)-1-Pyrroline-5-carboxylate. L-Glutamate 5-semialdehyde <=> (S)-1-Pyrroline-5-carboxylate + H2O (R03314). Non-enzymatic.
4. (S)-1-Pyrroline-5-carboxylate <=> L-Proline. L-Proline + NADP+ <=> (S)-1-Pyrroline-5-carboxylate + NADPH + H+ (R01251, EC 1.5.1.2). Catalysed by pyrroline-5-carboxylate reductase: I8E17_10555.

Propanoyl-CoA metabolism, propanoyl-CoA => succinyl-CoA (module M00741, complete in this genome)
1. Propanoyl-CoA <=> (S)-Methylmalonyl-CoA. ATP + Propanoyl-CoA + HCO3- <=> ADP + Orthophosphate + (S)-Methylmalonyl-CoA (R01859, EC 6.4.1.3). Catalysed by propionyl-CoA carboxylase alpha subunit: I8E17_07995; propionyl-CoA carboxylase beta subunit: I8E17_08030.
2. (S)-Methylmalonyl-CoA <=> (R)-Methylmalonyl-CoA. (R)-Methylmalonyl-CoA <=> (S)-Methylmalonyl-CoA (R02765, EC 5.1.99.1). Catalysed by methylmalonyl-CoA/ethylmalonyl-CoA epimerase: mce (I8E17_05005).
3. (R)-Methylmalonyl-CoA <=> Succinyl-CoA (R00833, EC 5.4.99.2). Catalysed by methylmalonyl-CoA mutase: scpA (I8E17_03130), I8E17_03135.

Betaine biosynthesis, choline => betaine (module M00555, complete in this genome)
1. Choline <=> Betaine aldehyde. Choline + Acceptor <=> Betaine aldehyde + Reduced acceptor (R01025, EC 1.1.99.1). Catalysed by choline dehydrogenase: betA (I8E17_02965).
2. Betaine aldehyde <=> Betaine. Betaine aldehyde + NAD+ + H2O <=> Betaine + NADH + 2 H+ (R02565, EC 1.2.1.8). Catalysed by betaine-aldehyde dehydrogenase: betB (I8E17_02970). Alternatively: Betaine aldehyde + NADP+ + H2O <=> Betaine + NADPH + 2 H+ (R02566, EC 1.2.1.8). Catalysed by betaine-aldehyde dehydrogenase: betB.

Assimilatory nitrate reduction, nitrate => ammonia (module M00531, complete in this genome)
1. Nitrate <=> Nitrite. Nitrite + Acceptor + H2O <=> Nitrate + Reduced acceptor (R00798, EC 1.7.99.-). Catalysed by assimilatory nitrate reductase catalytic subunit: I8E17_21680.
2. Nitrite <=> Ammonia. Ammonia + 3 NAD+ + 2 H2O <=> Nitrite + 3 NADH + 3 H+ (R00787, EC 1.7.1.4). Catalysed by nitrite reductase [NAD(P)H] small subunit: nirD (I8E17_21685); nitrite reductase [NAD(P)H] large subunit: I8E17_21690. Alternatively: Ammonia + 3 NADP+ + 2 H2O <=> Nitrite + 3 NADPH + 3 H+ (R00789, EC 1.7.1.4). Catalysed by nitrite reductase [NAD(P)H] small subunit: nirD; nitrite reductase [NAD(P)H] large subunit: I8E17_21690.

Phosphatidylcholine (PC) biosynthesis, PE => PC (module M00091, complete in this genome)
1. Phosphatidylethanolamine <=> Phosphatidyl-N-methylethanolamine. S-Adenosyl-L-methionine + Phosphatidylethanolamine <=> S-Adenosyl-L-homocysteine + Phosphatidyl-N-methylethanolamine (R02056, EC 2.1.1.17). Catalysed by phosphatidylethanolamine/phosphatidyl-N-methylethanolamine N-methyltransferase: I8E17_19425, I8E17_20075.
2. Phosphatidyl-N-methylethanolamine <=> Phosphatidyl-N-dimethylethanolamine. S-Adenosyl-L-methionine + Phosphatidyl-N-methylethanolamine <=> S-Adenosyl-L-homocysteine + Phosphatidyl-N-dimethylethanolamine (R03424, EC 2.1.1.71). Catalysed by phosphatidylethanolamine/phosphatidyl-N-methylethanolamine N-methyltransferase: I8E17_19425, I8E17_20075.
3. Phosphatidyl-N-dimethylethanolamine <=> Phosphatidylcholine. S-Adenosyl-L-methionine + Phosphatidyl-N-dimethylethanolamine <=> S-Adenosyl-L-homocysteine + Phosphatidylcholine (R01320, EC 2.1.1.71). Catalysed by phosphatidylethanolamine/phosphatidyl-N-methylethanolamine N-methyltransferase: I8E17_19425, I8E17_20075.

Phosphatidylethanolamine (PE) biosynthesis, PA => PS => PE (module M00093, complete in this genome)
1. Phosphatidate <=> CDP-diacylglycerol. CTP + Phosphatidate <=> Diphosphate + CDP-diacylglycerol (R01799, EC 2.7.7.41). Catalysed by phosphatidate cytidylyltransferase: I8E17_06960, I8E17_12440.
2. CDP-diacylglycerol <=> Phosphatidylserine. CDP-diacylglycerol + L-Serine <=> CMP + Phosphatidylserine (R01800, EC 2.7.8.8). Catalysed by CDP-diacylglycerol---serine O-phosphatidyltransferase: pssA (I8E17_04015).
3. Phosphatidylserine <=> Phosphatidylethanolamine. Phosphatidylserine <=> Phosphatidylethanolamine + CO2 (R02055, EC 4.1.1.65). Catalysed by phosphatidylserine decarboxylase: I8E17_04020.

Arginine biosynthesis, ornithine => arginine (module M00844, complete in this genome)
1. Carbamoyl phosphate + L-Ornithine <=> L-Citrulline. Carbamoyl phosphate + L-Ornithine <=> Orthophosphate + L-Citrulline (R01398, EC 2.1.3.3). Catalysed by ornithine carbamoyltransferase: argF (I8E17_00690), I8E17_25790.
2. L-Citrulline + L-Aspartate <=> N-(L-Arginino)succinate. ATP + L-Citrulline + L-Aspartate <=> AMP + Diphosphate + N-(L-Arginino)succinate (R01954, EC 6.3.4.5). Catalysed by argininosuccinate synthase: I8E17_15040, I8E17_22435.
3. N-(L-Arginino)succinate <=> L-Arginine + Fumarate. N-(L-Arginino)succinate <=> Fumarate + L-Arginine (R01086, EC 4.3.2.1). Catalysed by argininosuccinate lyase: argH (I8E17_14380).

UDP-Xyl/L-Ara biosynthesis, UDP-Glc => UDP-Xyl => UDP-L-Ala (module M00997, complete in this genome)
1. UDP-glucose <=> UDP-glucuronate. UDP-glucose + H2O + 2 NAD+ <=> UDP-glucuronate + 2 NADH + 2 H+ (R00286, EC 1.1.1.22). Catalysed by UDPglucose 6-dehydrogenase: I8E17_11980, I8E17_28945.
2. UDP-glucuronate <=> UDP-D-xylose. UDP-glucuronate <=> UDP-D-xylose + CO2 (R01384, EC 4.1.1.35). Catalysed by UDP-glucuronate decarboxylase: I8E17_27485, I8E17_28425, I8E17_28930.
3. UDP-D-xylose <=> UDP-L-arabinose. UDP-L-arabinose <=> UDP-D-xylose (R01473, EC 5.1.3.5). Catalysed by UDP-arabinose 4-epimerase: galE (I8E17_28430), galE (I8E17_28935).

UDP-QuiNAc biosynthesis, UDP-GlcNAc => UDP-QuiNAc (module M01009, complete in this genome)
1. UDP-N-acetyl-alpha-D-glucosamine <=> UDP-2-acetamido-4-dehydro-2,6-dideoxyglucose. UDP-N-acetyl-alpha-D-glucosamine <=> UDP-2-acetamido-4-dehydro-2,6-dideoxyglucose + H2O (R10266, EC 4.2.1.135). Catalysed by UDP-N-acetylglucosamine 4,6-dehydratase: I8E17_18525.
2. UDP-2-acetamido-4-dehydro-2,6-dideoxyglucose <=> UDP-2-acetamido-2,6-dideoxy-alpha-D-glucose. UDP-2-acetamido-4-dehydro-2,6-dideoxyglucose + NADPH + H+ <=> UDP-2-acetamido-2,6-dideoxy-alpha-D-glucose + NADP+ (R12556, EC 1.1.1.426). Catalysed by UDP-N-acetyl-alpha-D-quinovosamine dehydrogenase: I8E17_16235. Alternatively: UDP-2-acetamido-4-dehydro-2,6-dideoxyglucose + NADH + H+ <=> UDP-2-acetamido-2,6-dideoxy-alpha-D-glucose + NAD+ (R12760, EC 1.1.1.426). Catalysed by UDP-N-acetyl-alpha-D-quinovosamine dehydrogenase: I8E17_16235.

GDP-Man biosynthesis, Fru-6P => GDP-Man (module M01000, complete in this genome)
1. D-Fructose 6-phosphate <=> D-Mannose 6-phosphate. D-Mannose 6-phosphate <=> D-Fructose 6-phosphate (R00772, EC 5.3.1.8). Catalysed by mannose-6-phosphate isomerase: I8E17_16450.
2. D-Mannose 6-phosphate <=> D-Mannose 1-phosphate (R01818, EC 5.4.2.8). Catalysed by phosphomannomutase: I8E17_18605.
3. D-Mannose 1-phosphate <=> GDP-mannose. GTP + D-Mannose 1-phosphate <=> Diphosphate + GDP-mannose (R00885, EC 2.7.7.13). Catalysed by mannose-1-phosphate guanylyltransferase: I8E17_13175.

Polyamine biosynthesis, arginine => ornithine => putrescine (module M00134, complete in this genome)
1. L-Arginine <=> L-Ornithine. L-Arginine + H2O <=> L-Ornithine + Urea (R00551, EC 3.5.3.1). Catalysed by arginase: rocF (I8E17_14640).
2. L-Ornithine <=> Putrescine. L-Ornithine <=> Putrescine + CO2 (R00670, EC 4.1.1.17). Catalysed by ornithine decarboxylase: I8E17_13370, I8E17_30640.

Glutathione biosynthesis, glutamate => glutathione (module M00118, complete in this genome)
1. L-Glutamate <=> gamma-L-Glutamyl-L-cysteine. ATP + L-Glutamate + L-Cysteine <=> ADP + Orthophosphate + gamma-L-Glutamyl-L-cysteine (R00894, EC 6.3.2.2). Catalysed by glutamate---cysteine ligase: I8E17_01820.
2. gamma-L-Glutamyl-L-cysteine <=> Glutathione. ATP + gamma-L-Glutamyl-L-cysteine + Glycine <=> ADP + Orthophosphate + Glutathione (R00497, EC 6.3.2.3). Catalysed by glutathione synthase: gshB (I8E17_19455).

CAM (Crassulacean acid metabolism), light (module M00169, complete in this genome)
1. (S)-Malate <=> Pyruvate + CO2. (S)-Malate + NADP+ <=> Pyruvate + CO2 + NADPH + H+ (R00216, EC 1.1.1.40). Catalysed by malate dehydrogenase (oxaloacetate-decarboxylating)(NADP+): I8E17_00140, I8E17_08595.
2. Pyruvate <=> Phosphoenolpyruvate. ATP + Pyruvate + Orthophosphate <=> AMP + Phosphoenolpyruvate + Diphosphate (R00206, EC 2.7.9.1). Catalysed by pyruvate, orthophosphate dikinase: I8E17_02820.

Proline degradation, proline => glutamate (module M00970, complete in this genome)
1. L-Proline <=> (S)-1-Pyrroline-5-carboxylate. L-Proline + Quinone <=> (S)-1-Pyrroline-5-carboxylate + Hydroquinone (R01253, EC 1.5.5.2). Catalysed by RHH-type transcriptional regulator, proline utilization regulon repressor / proline dehydrogenase / delta 1-pyrroline-5-carboxylate dehydrogenase: putA (I8E17_22035).
2. (S)-1-Pyrroline-5-carboxylate <=> L-Glutamate 5-semialdehyde. L-Glutamate 5-semialdehyde <=> (S)-1-Pyrroline-5-carboxylate + H2O (R03314). Non-enzymatic.
3. L-Glutamate 5-semialdehyde <=> L-Glutamate. L-Glutamate 5-semialdehyde + NADP+ + H2O <=> L-Glutamate + NADPH + H+ (R13148, EC 1.2.1.88). Catalysed by RHH-type transcriptional regulator, proline utilization regulon repressor / proline dehydrogenase / delta 1-pyrroline-5-carboxylate dehydrogenase: putA.

UDP-Galf biosynthesis, UDP-Glc => UDP-Galf (module M01004, complete in this genome)
1. UDP-glucose <=> UDP-alpha-D-galactose (R00291, EC 5.1.3.2). Catalysed by UDP-glucose 4-epimerase: galE (I8E17_01105), galE (I8E17_16200).
2. UDP-alpha-D-galactose <=> UDP-alpha-D-galactofuranose (R00505, EC 5.4.99.9). Catalysed by UDP-galactopyranose mutase: glf (I8E17_09140).

beta-Oxidation (module M00087, partly present)
1. Palmitoyl-CoA <=> trans-Hexadec-2-enoyl-CoA. Palmitoyl-CoA + FAD <=> trans-Hexadec-2-enoyl-CoA + FADH2 (R01279, EC 1.3.8.7). Catalysed by acyl-CoA dehydrogenase: I8E17_15845, I8E17_22760.
2. trans-Hexadec-2-enoyl-CoA <=> (S)-3-Hydroxyhexadecanoyl-CoA. (S)-3-Hydroxyhexadecanoyl-CoA <=> trans-Hexadec-2-enoyl-CoA + H2O (R04738, EC 4.2.1.17). Catalysed by enoyl-CoA hydratase: I8E17_19675; 3-hydroxyacyl-CoA dehydrogenase / enoyl-CoA hydratase / 3-hydroxybutyryl-CoA epimerase: I8E17_01075.
3. (S)-3-Hydroxyhexadecanoyl-CoA <=> 3-Oxopalmitoyl-CoA. (S)-3-Hydroxyhexadecanoyl-CoA + NAD+ <=> 3-Oxopalmitoyl-CoA + NADH + H+ (R04737, EC 1.1.1.35). Catalysed by 3-hydroxyacyl-CoA dehydrogenase / enoyl-CoA hydratase / 3-hydroxybutyryl-CoA epimerase: I8E17_01075; 3-hydroxyacyl-CoA dehydrogenase: I8E17_12270.
4. 3-Oxopalmitoyl-CoA <=> Tetradecanoyl-CoA + Acetyl-CoA. Reaction R03991. No gene is listed for this step.
5. Tetradecanoyl-CoA <=> trans-Tetradec-2-enoyl-CoA. Tetradecanoyl-CoA + FAD <=> trans-Tetradec-2-enoyl-CoA + FADH2 (R03990, EC 1.3.8.7). Catalysed by acyl-CoA dehydrogenase: I8E17_15845, I8E17_22760.
6. trans-Tetradec-2-enoyl-CoA <=> (S)-3-Hydroxytetradecanoyl-CoA. (S)-3-Hydroxytetradecanoyl-CoA <=> trans-Tetradec-2-enoyl-CoA + H2O (R04740, EC 4.2.1.17). Catalysed by enoyl-CoA hydratase: I8E17_19675; 3-hydroxyacyl-CoA dehydrogenase / enoyl-CoA hydratase / 3-hydroxybutyryl-CoA epimerase: I8E17_01075.
7. (S)-3-Hydroxytetradecanoyl-CoA <=> 3-Oxotetradecanoyl-CoA. (S)-3-Hydroxytetradecanoyl-CoA + NAD+ <=> 3-Oxotetradecanoyl-CoA + NADH (R04739, EC 1.1.1.35). Catalysed by 3-hydroxyacyl-CoA dehydrogenase / enoyl-CoA hydratase / 3-hydroxybutyryl-CoA epimerase: I8E17_01075; 3-hydroxyacyl-CoA dehydrogenase: I8E17_12270.
8. 3-Oxotetradecanoyl-CoA <=> Lauroyl-CoA + Acetyl-CoA. Reaction R03858. No gene is listed for this step.
9. Lauroyl-CoA <=> 2-trans-Dodecenoyl-CoA. Lauroyl-CoA + FAD <=> 2-trans-Dodecenoyl-CoA + FADH2 (R03857, EC 1.3.8.7). Catalysed by acyl-CoA dehydrogenase: I8E17_15845, I8E17_22760.
10. 2-trans-Dodecenoyl-CoA <=> (S)-3-Hydroxydodecanoyl-CoA. (S)-3-Hydroxydodecanoyl-CoA <=> 2-trans-Dodecenoyl-CoA + H2O (R04170, EC 4.2.1.17). Catalysed by enoyl-CoA hydratase: I8E17_19675; 3-hydroxyacyl-CoA dehydrogenase / enoyl-CoA hydratase / 3-hydroxybutyryl-CoA epimerase: I8E17_01075.
11. (S)-3-Hydroxydodecanoyl-CoA <=> 3-Oxododecanoyl-CoA. (S)-3-Hydroxydodecanoyl-CoA + NAD+ <=> 3-Oxododecanoyl-CoA + NADH + H+ (R04741, EC 1.1.1.35). Catalysed by 3-hydroxyacyl-CoA dehydrogenase / enoyl-CoA hydratase / 3-hydroxybutyryl-CoA epimerase: I8E17_01075; 3-hydroxyacyl-CoA dehydrogenase: I8E17_12270.
12. 3-Oxododecanoyl-CoA <=> Decanoyl-CoA + Acetyl-CoA. Reaction R04742. No gene is listed for this step.
13. Decanoyl-CoA <=> trans-Dec-2-enoyl-CoA. Decanoyl-CoA + FAD <=> trans-Dec-2-enoyl-CoA + FADH2 (R04754, EC 1.3.8.7). Catalysed by acyl-CoA dehydrogenase: I8E17_15845, I8E17_22760.
14. trans-Dec-2-enoyl-CoA <=> (S)-Hydroxydecanoyl-CoA. (S)-Hydroxydecanoyl-CoA <=> trans-Dec-2-enoyl-CoA + H2O (R04744, EC 4.2.1.17). Catalysed by enoyl-CoA hydratase: I8E17_19675; 3-hydroxyacyl-CoA dehydrogenase / enoyl-CoA hydratase / 3-hydroxybutyryl-CoA epimerase: I8E17_01075.
15. (S)-Hydroxydecanoyl-CoA <=> 3-Oxodecanoyl-CoA. (S)-Hydroxydecanoyl-CoA + NAD+ <=> 3-Oxodecanoyl-CoA + NADH + H+ (R04743, EC 1.1.1.35). Catalysed by 3-hydroxyacyl-CoA dehydrogenase: I8E17_12270.
16. 3-Oxodecanoyl-CoA <=> Octanoyl-CoA + Acetyl-CoA. Reaction R03778. No gene is listed for this step.
17. Octanoyl-CoA <=> trans-Oct-2-enoyl-CoA. Octanoyl-CoA + FAD <=> trans-Oct-2-enoyl-CoA + FADH2 (R03777, EC 1.3.8.7). Catalysed by acyl-CoA dehydrogenase: I8E17_15845, I8E17_22760.
18. trans-Oct-2-enoyl-CoA <=> (S)-3-Hydroxyoctanoyl-CoA. (S)-3-Hydroxyoctanoyl-CoA <=> trans-Oct-2-enoyl-CoA + H2O (R04746, EC 4.2.1.17). Catalysed by enoyl-CoA hydratase: I8E17_19675; 3-hydroxyacyl-CoA dehydrogenase / enoyl-CoA hydratase / 3-hydroxybutyryl-CoA epimerase: I8E17_01075.
19. (S)-3-Hydroxyoctanoyl-CoA <=> 3-Oxooctanoyl-CoA. (S)-3-Hydroxyoctanoyl-CoA + NAD+ <=> 3-Oxooctanoyl-CoA + NADH + H+ (R04745, EC 1.1.1.35). Catalysed by 3-hydroxyacyl-CoA dehydrogenase / enoyl-CoA hydratase / 3-hydroxybutyryl-CoA epimerase: I8E17_01075; 3-hydroxyacyl-CoA dehydrogenase: I8E17_12270.
20. 3-Oxooctanoyl-CoA <=> Hexanoyl-CoA + Acetyl-CoA. Reaction R04747. No gene is listed for this step.
21. Hexanoyl-CoA <=> trans-Hex-2-enoyl-CoA. Hexanoyl-CoA + FAD <=> trans-Hex-2-enoyl-CoA + FADH2 (R04751, EC 1.3.8.1, 1.3.8.7). Catalysed by butyryl-CoA dehydrogenase: I8E17_28320; acyl-CoA dehydrogenase: I8E17_15845, I8E17_22760.
22. trans-Hex-2-enoyl-CoA <=> (S)-Hydroxyhexanoyl-CoA. (S)-Hydroxyhexanoyl-CoA <=> trans-Hex-2-enoyl-CoA + H2O (R04749, EC 4.2.1.17). Catalysed by enoyl-CoA hydratase: I8E17_19675; 3-hydroxyacyl-CoA dehydrogenase / enoyl-CoA hydratase / 3-hydroxybutyryl-CoA epimerase: I8E17_01075.
23. (S)-Hydroxyhexanoyl-CoA <=> 3-Oxohexanoyl-CoA. (S)-Hydroxyhexanoyl-CoA + NAD+ <=> 3-Oxohexanoyl-CoA + NADH + H+ (R04748, EC 1.1.1.35). Catalysed by 3-hydroxyacyl-CoA dehydrogenase / enoyl-CoA hydratase / 3-hydroxybutyryl-CoA epimerase: I8E17_01075; 3-hydroxyacyl-CoA dehydrogenase: I8E17_12270.
24. 3-Oxohexanoyl-CoA <=> Butanoyl-CoA + Acetyl-CoA. Acetyl-CoA + Butanoyl-CoA <=> CoA + 3-Oxohexanoyl-CoA (R01177, EC 2.3.1.9). Catalysed by acetyl-CoA C-acetyltransferase: I8E17_01070, I8E17_15580, I8E17_16015, I8E17_28325, I8E17_31920.
25. Butanoyl-CoA <=> Crotonoyl-CoA. Butanoyl-CoA + FAD <=> FADH2 + Crotonoyl-CoA (R01175, EC 1.3.8.1, 1.3.8.7). Catalysed by butyryl-CoA dehydrogenase: I8E17_28320; acyl-CoA dehydrogenase: I8E17_15845, I8E17_22760.
26. Crotonoyl-CoA <=> (S)-3-Hydroxybutanoyl-CoA. (S)-3-Hydroxybutanoyl-CoA <=> Crotonoyl-CoA + H2O (R03026, EC 4.2.1.17). Catalysed by enoyl-CoA hydratase: I8E17_19675; 3-hydroxyacyl-CoA dehydrogenase / enoyl-CoA hydratase / 3-hydroxybutyryl-CoA epimerase: I8E17_01075.
27. (S)-3-Hydroxybutanoyl-CoA <=> Acetoacetyl-CoA. (S)-3-Hydroxybutanoyl-CoA + NAD+ <=> Acetoacetyl-CoA + NADH + H+ (R01975, EC 1.1.1.35). Catalysed by 3-hydroxyacyl-CoA dehydrogenase / enoyl-CoA hydratase / 3-hydroxybutyryl-CoA epimerase: I8E17_01075; 3-hydroxyacyl-CoA dehydrogenase: I8E17_12270.
28. Acetoacetyl-CoA <=> Acetyl-CoA. 2 Acetyl-CoA <=> CoA + Acetoacetyl-CoA (R00238, EC 2.3.1.9). Catalysed by acetyl-CoA C-acetyltransferase: I8E17_01070, I8E17_15580, I8E17_16015, I8E17_28325, I8E17_31920.

Cobalamin biosynthesis, anaerobic, uroporphyrinogen III => sirohydrochlorin => cobyrinate a,c-diamide (module M00924, partly present)
1. Uroporphyrinogen III <=> Precorrin 2. Reaction R03194 (cobA), as in step 1 of module M00925.
2. Precorrin 2 <=> Sirohydrochlorin. Precorrin 2 + NAD+ <=> Sirohydrochlorin + NADH + H+ (R03947, EC 1.3.1.76). Catalysed by uroporphyrin-III C-methyltransferase / precorrin-2 dehydrogenase / sirohydrochlorin ferrochelatase: cobA.
3. Sirohydrochlorin <=> Cobalt-sirohydrochlorin. Reaction R05807. No gene is listed for this step.
4. Cobalt-sirohydrochlorin <=> Cobalt-factor III. Cobalt-sirohydrochlorin + S-Adenosyl-L-methionine <=> Cobalt-factor III + S-Adenosyl-L-homocysteine (R05808, EC 2.1.1.151). Catalysed by precorrin-2/cobalt-factor-2 C20-methyltransferase: I8E17_20490.
5. Cobalt-factor III <=> Cobalt-precorrin 4. S-Adenosyl-L-methionine + Cobalt-factor III + Reduced acceptor <=> S-Adenosyl-L-homocysteine + Cobalt-precorrin 4 + Acceptor (R11580, EC 2.1.1.272). Catalysed by precorrin-3B C17-methyltransferase / cobalt-factor III methyltransferase: I8E17_20485.
6. Cobalt-precorrin 4 <=> Cobalt-precorrin 5A. Cobalt-precorrin 4 + S-Adenosyl-L-methionine <=> Cobalt-precorrin 5A + S-Adenosyl-L-homocysteine (R05810, EC 2.1.1.271). Catalysed by precorrin-4/cobalt-precorrin-4 C11-methyltransferase: cobM.
7. Cobalt-precorrin 5A <=> Cobalt-precorrin 5B. Cobalt-precorrin 5A + H2O <=> Cobalt-precorrin 5B + Acetaldehyde (R07772, EC 3.7.1.12). Catalysed by cobalt-precorrin 5A hydrolase: I8E17_09060.
8. Cobalt-precorrin 5B <=> Cobalt-precorrin 6. Reaction R07773. No gene is listed for this step.
9. Cobalt-precorrin 6 <=> Cobalt-dihydro-precorrin 6. Cobalt-precorrin 6 + NADH + H+ <=> Cobalt-dihydro-precorrin 6 + NAD+ (R05812, EC 1.3.1.106). Catalysed by precorrin-6A/cobalt-precorrin-6A reductase: I8E17_20480.
10. Cobalt-dihydro-precorrin 6 <=> Cobalt-precorrin 7. Cobalt-dihydro-precorrin 6 + S-Adenosyl-L-methionine <=> Cobalt-precorrin 7 + S-Adenosyl-L-homocysteine + CO2 (R07774, EC 2.1.1.196). Catalysed by precorrin-6B C5,15-methyltransferase / cobalt-precorrin-6B C5,C15-methyltransferase: I8E17_20475.
